Biosynthesis of unsaturated fatty acids in Streptococcus mutans UA159
Subsystem of 210007.7 (emmamglass/PATHGENN), a genome-scale metabolic model of Streptococcus mutans UA159. It holds 11 reactions and 5 genes.
The model file names no subsystems; reactions are grouped by the subsystem or pathway that their identifiers have in BiGG, VMH, KEGG or MetaCyc, so a group may be only a fragment of its pathway.
The model names genes by KEGG entries, such as mro:MROS_1987. These are probably homologs, not this organism's own genes.

1. rxn07573, EC 1.1.1.-
   3-Oxostearoyl-CoA + NADPH + H+ <-> 3-Hydroxystearoyl-CoA + NADP  (cytosol)
   Genes: mro:MROS_1987 or smu:SMU_1740 or dwd:DSCW_59070

2. rxn11714, EC 3.1.2.2
   (5Z,8Z,11Z,14Z,17Z)-Icosapentaenoyl-CoA + H2O -> Eicosapentaenoic acid + CoA + H+  (cytosol)
   Genes: sper:EW093_07135 or rst:ATY39_10555

3. rxn11717, EC 3.1.2.2
   8,11,14-Icosatrienoyl-CoA + H2O -> 8,11,14-Icosatrienoate + CoA + H+  (cytosol)
   Genes: sper:EW093_07135 or rst:ATY39_10555

4. Arachidoyl-Coa Hydrolase, EC 3.1.2.2
   Icosanoyl-CoA + H2O -> Arachidic acid + CoA + H+  (cytosol)
   Genes: sper:EW093_07135 or rst:ATY39_10555

5. Oleoyl-CoA hydrolase, EC 3.1.2.-, 3.1.2.2
   Oleoyl-CoA + H2O -> Oleate + CoA + H+  (cytosol)
   Genes: sper:EW093_07135 or rst:ATY39_10555

6. rxn11713, EC 3.1.2.2
   alpha-Linolenoyl-CoA + H2O -> Linolenate + CoA + H+  (cytosol)
   Genes: sper:EW093_07135 or rst:ATY39_10555

7. Stearoyl-CoA hydrolase, EC 3.1.2.2
   strcoa + H2O -> ocdca + CoA + H+  (cytosol)
   Genes: sper:EW093_07135 or rst:ATY39_10555

8. rxn11715, EC 3.1.2.2
   (4Z,7Z,10Z,13Z,16Z,19Z)-Docosahexaenoyl-CoA + H2O -> Docosahexaenoic acid + CoA + H+  (cytosol)
   Genes: sper:EW093_07135 or rst:ATY39_10555

9. LINOLEOYL-RXN, EC 3.1.2.-, 3.1.2.2
   Linoleoyl-CoA + H2O -> Linoleate + CoA + H+  (cytosol)
   Genes: sper:EW093_07135 or rst:ATY39_10555

10. rxn11716, EC 3.1.2.2
   gamma-Linolenoyl-CoA + H2O -> Gamolenic acid + CoA + H+  (cytosol)
   Genes: sper:EW093_07135 or rst:ATY39_10555

11. R08183, EC 3.1.2.2
   Arachidonyl-CoA + H2O -> Arachidonate + CoA + H+  (cytosol)
   Genes: sper:EW093_07135 or rst:ATY39_10555